KBase model GCF_000225465.1: Thiamine metabolism
Organism: Buchnera aphidicola str. Ua (Uroleucon ambrosiae)
5 reactions and 1 gene.
The model file names no subsystems; reactions are grouped by the subsystem or pathway that their identifiers have in BiGG, VMH, KEGG or MetaCyc, so a group may be only a fragment of its pathway.

- Pyruvate + H+ + Glyceraldehyde3-phosphate → CO2 + 1-deoxy-D-xylulose5-phosphate in the cytosol. 1-Deoxy-D-xylulose-5-phosphate pyruvate-lyase (carboxylating) (EC 2.2.1.7), encoded by BUAMB_RS02185.
- ATP + Toxopyrimidine → ADP + H+ + 4-Amino-5-phosphomethyl-2-methylpyrimidine in the cytosol. ATP:4-amino-5-hydroxymethyl-2-methylpyrimidine 5-phosphotransferase (EC 2.7.1.49), no gene assigned.
- ATP + H+ + 4-Amino-5-phosphomethyl-2-methylpyrimidine → ADP + 4-Amino-2-methyl-5-diphosphomethylpyrimidine in the cytosol. ATP:4-amino-2-methyl-5-phosphomethylpyrimidine phosphotransferase (EC 2.7.4.7), no gene assigned.
- 4-Methyl-5--2-phosphoethyl-thiazole + 4-Amino-2-methyl-5-diphosphomethylpyrimidine → PPi + Thiamine phosphate in the cytosol. 2-methyl-4-amino-5-hydroxymethylpyrimidine-diphosphate:4-methyl-5-(2-phosphoethyl)-thiazole 2-methyl-4-aminopyridine-5-methenyltransferase (EC 2.5.1.3), no gene assigned.
- ATP + H+ + Thiamine phosphate → ADP + TPP in the cytosol. ATP:thiamin-phosphate phosphotransferase (EC 2.7.4.16), no gene assigned.